# Phosphotransferase system (PTS) - Chlamydia abortus S26/3
KEGG pathway cab02060
Organism: Chlamydia abortus S26/3 (Prokaryotes > Bacteria > Chlamydiota > Chlamydia)
The steps and any description are KEGG's general ones. This genome's genes are matched to them by orthology.
Class: Environmental Information Processing > Membrane transport

Interactions and regulation (reference wiring, genes placed by orthology)
CAB325 [ptsI] activates CAB324 [ptsH] by phosphorylation.
Nitrogen is linked to CAB339 [ptsN]/CAB340 [ptsN] (relation type not given).

Genes
CAB325: putative phosphoenolpyruvate-protein phosphotransferase [K08483; EC 2.7.3.9]
CAB324: putative Phosphotransferase system, phosphocarrier protein [K02784]
CAB339: PTS system, IIa component [K02806; EC 2.7.1.-]
CAB340: PTS system, IIa component [K02806; EC 2.7.1.-]
